blankName (bioengtaltech/eciYali5-GEM): Synthesis and degradation of ketone bodies
Organism: Yarrowia lipolytica CLIB122
4 reactions and 3 genes.

1. hydroxymethylglutaryl CoA synthase
   acetoacetyl-CoA + H2O + acetyl-CoA → H+_p+1 + 3-hydroxy-3-methylglutaryl-CoA + CoA  (cytoplasm)
   Genes: YALI0F30481g

2. hydroxymethylglutaryl CoA synthase
   acetoacetyl-CoA + H2O + acetyl-CoA → H+_p+1 + 3-hydroxy-3-methylglutaryl-CoA + CoA  (mitochondrion)
   Genes: YALI0F30481g

3. hydroxymethylglutaryl-CoA lyase
   3-hydroxy-3-methylglutaryl-CoA → acetoacetate + acetyl-CoA  (mitochondrion)
   Genes: YALI0B22550g

4. succinyl-CoA:acetoacetate CoA-transferase
   succinyl-CoA + acetoacetate ⇌ acetoacetyl-CoA + succinate  (mitochondrion)
   Genes: YALI0F26587g

Genes: YALI0F30481g, YALI0F26587g, YALI0B22550g